A KEGG organism pathway
Organism: Kinneretia aquatilis (Prokaryotes > Bacteria > Betaproteobacteria > Roseateles)
Projected from a reference pathway through KEGG orthologs, so not all of it need apply to this organism.

## Reaction sequence 1
Step 1: Acetyl-[acyl-carrier protein] + Malonyl-[acyl-carrier protein] => Acetoacetyl-[acp]. Acetyl-[acyl-carrier protein] + Malonyl-[acyl-carrier protein] <=> Acetoacetyl-[acp] + CO2 + Acyl-carrier protein (R04355, EC 2.3.1.179). Catalysed by 3-oxoacyl-[acyl-carrier-protein] synthase II: fabF (K9V56_016700).
Step 2: Acetoacetyl-[acp] => (3R)-3-Hydroxybutanoyl-[acyl-carrier protein]. (3R)-3-Hydroxybutanoyl-[acyl-carrier protein] + NADP+ <=> Acetoacetyl-[acp] + NADPH + H+ (R04533, EC 1.1.1.100). Catalysed by 3-oxoacyl-[acyl-carrier protein] reductase: K9V56_010645, K9V56_013775, fabG (K9V56_016710), fabG (K9V56_017460).
Step 3: (3R)-3-Hydroxybutanoyl-[acyl-carrier protein] => But-2-enoyl-[acyl-carrier protein]. (3R)-3-Hydroxybutanoyl-[acyl-carrier protein] <=> But-2-enoyl-[acyl-carrier protein] + H2O (R04428, EC 4.2.1.59). Catalysed by 3-hydroxyacyl-[acyl-carrier-protein] dehydratase: fabZ (K9V56_015430).
Step 4: But-2-enoyl-[acyl-carrier protein] => Butyryl-[acp]. Butyryl-[acp] + NAD+ <=> But-2-enoyl-[acyl-carrier protein] + NADH + H+ (R04429, EC 1.3.1.9). Catalysed by enoyl-[acyl-carrier protein] reductase I: fabI (K9V56_011250), fabI (K9V56_022880). Alternatively: Butyryl-[acp] + NADP+ <=> But-2-enoyl-[acyl-carrier protein] + NADPH + H+ (R04430, EC 1.3.1.10). Catalysed by enoyl-[acyl-carrier protein] reductase I: fabI.
Step 5: Butyryl-[acp] + Malonyl-[acyl-carrier protein] => 3-Oxohexanoyl-[acp]. Butyryl-[acp] + Malonyl-[acyl-carrier protein] <=> 3-Oxohexanoyl-[acp] + CO2 + Acyl-carrier protein (R04952, EC 2.3.1.179). Catalysed by 3-oxoacyl-[acyl-carrier-protein] synthase II: fabF.
Step 6: 3-Oxohexanoyl-[acp] => (3R)-3-Hydroxyhexanoyl-[acyl-carrier protein]. (3R)-3-Hydroxyhexanoyl-[acyl-carrier protein] + NADP+ <=> 3-Oxohexanoyl-[acp] + NADPH + H+ (R04953, EC 1.1.1.100). Catalysed by 3-oxoacyl-[acyl-carrier protein] reductase: K9V56_010645, K9V56_013775, fabG.
Step 7: (3R)-3-Hydroxyhexanoyl-[acyl-carrier protein] => trans-Hex-2-enoyl-[acp]. (3R)-3-Hydroxyhexanoyl-[acyl-carrier protein] <=> trans-Hex-2-enoyl-[acp] + H2O (R04954, EC 4.2.1.59). Catalysed by 3-hydroxyacyl-[acyl-carrier-protein] dehydratase: fabZ.
Step 8: trans-Hex-2-enoyl-[acp] => Hexanoyl-[acp]. Hexanoyl-[acp] + NAD+ <=> trans-Hex-2-enoyl-[acp] + NADH + H+ (R04955, EC 1.3.1.9). Catalysed by enoyl-[acyl-carrier protein] reductase I: fabI. Alternatively: Hexanoyl-[acp] + NADP+ <=> trans-Hex-2-enoyl-[acp] + NADPH + H+ (R04956, EC 1.3.1.10). Catalysed by enoyl-[acyl-carrier protein] reductase I: fabI.
Step 9: Hexanoyl-[acp] + Malonyl-[acyl-carrier protein] => 3-Oxooctanoyl-[acp]. Hexanoyl-[acp] + Malonyl-[acyl-carrier protein] <=> 3-Oxooctanoyl-[acp] + CO2 + Acyl-carrier protein (R04957, EC 2.3.1.179). Catalysed by 3-oxoacyl-[acyl-carrier-protein] synthase II: fabF.
Step 10: 3-Oxooctanoyl-[acp] => (3R)-3-Hydroxyoctanoyl-[acyl-carrier protein]. (3R)-3-Hydroxyoctanoyl-[acyl-carrier protein] + NADP+ <=> 3-Oxooctanoyl-[acp] + NADPH + H+ (R04536, EC 1.1.1.100). Catalysed by 3-oxoacyl-[acyl-carrier protein] reductase: K9V56_010645, K9V56_013775, fabG.
Step 11: (3R)-3-Hydroxyoctanoyl-[acyl-carrier protein] => trans-Oct-2-enoyl-[acp]. (3R)-3-Hydroxyoctanoyl-[acyl-carrier protein] <=> trans-Oct-2-enoyl-[acp] + H2O (R04537, EC 4.2.1.59). Catalysed by 3-hydroxyacyl-[acyl-carrier-protein] dehydratase: fabZ.
Step 12: trans-Oct-2-enoyl-[acp] => Octanoyl-[acp]. Octanoyl-[acp] + NAD+ <=> trans-Oct-2-enoyl-[acp] + NADH + H+ (R04958, EC 1.3.1.9). Catalysed by enoyl-[acyl-carrier protein] reductase I: fabI. Alternatively: Octanoyl-[acp] + NADP+ <=> trans-Oct-2-enoyl-[acp] + NADPH + H+ (R04959, EC 1.3.1.10). Catalysed by enoyl-[acyl-carrier protein] reductase I: fabI.
Step 13: Octanoyl-[acp] + Malonyl-[acyl-carrier protein] => 3-Oxodecanoyl-[acp]. Octanoyl-[acp] + Malonyl-[acyl-carrier protein] <=> 3-Oxodecanoyl-[acp] + CO2 + Acyl-carrier protein (R04960, EC 2.3.1.179). Catalysed by 3-oxoacyl-[acyl-carrier-protein] synthase II: fabF.
Step 14: 3-Oxodecanoyl-[acp] => (3R)-3-Hydroxydecanoyl-[acyl-carrier protein]. (3R)-3-Hydroxydecanoyl-[acyl-carrier protein] + NADP+ <=> 3-Oxodecanoyl-[acp] + NADPH (R04534, EC 1.1.1.100). Catalysed by 3-oxoacyl-[acyl-carrier protein] reductase: K9V56_010645, K9V56_013775, fabG.
Step 15: (3R)-3-Hydroxydecanoyl-[acyl-carrier protein] => trans-Dec-2-enoyl-[acp]. (3R)-3-Hydroxydecanoyl-[acyl-carrier protein] <=> trans-Dec-2-enoyl-[acp] + H2O (R04535, EC 4.2.1.59). Catalysed by 3-hydroxyacyl-[acyl-carrier-protein] dehydratase: fabZ.
Step 16: trans-Dec-2-enoyl-[acp] => Decanoyl-[acp]. Decanoyl-[acp] + NAD+ <=> trans-Dec-2-enoyl-[acp] + NADH + H+ (R04961, EC 1.3.1.9). Catalysed by enoyl-[acyl-carrier protein] reductase I: fabI. Alternatively: Decanoyl-[acp] + NADP+ <=> trans-Dec-2-enoyl-[acp] + NADPH + H+ (R04962, EC 1.3.1.10). Catalysed by enoyl-[acyl-carrier protein] reductase I: fabI.
Step 17: Decanoyl-[acp] + Malonyl-[acyl-carrier protein] => 3-Oxododecanoyl-[acp]. Decanoyl-[acp] + Malonyl-[acyl-carrier protein] <=> 3-Oxododecanoyl-[acp] + CO2 + Acyl-carrier protein (R04963, EC 2.3.1.179). Catalysed by 3-oxoacyl-[acyl-carrier-protein] synthase II: fabF.
Step 18: 3-Oxododecanoyl-[acp] => (3R)-3-Hydroxydodecanoyl-[acyl-carrier protein]. (3R)-3-Hydroxydodecanoyl-[acyl-carrier protein] + NADP+ <=> 3-Oxododecanoyl-[acp] + NADPH + H+ (R04964, EC 1.1.1.100). Catalysed by 3-oxoacyl-[acyl-carrier protein] reductase: K9V56_010645, K9V56_013775, fabG.
Step 19: (3R)-3-Hydroxydodecanoyl-[acyl-carrier protein] => trans-Dodec-2-enoyl-[acp]. (3R)-3-Hydroxydodecanoyl-[acyl-carrier protein] <=> trans-Dodec-2-enoyl-[acp] + H2O (R04965, EC 4.2.1.59). Catalysed by 3-hydroxyacyl-[acyl-carrier-protein] dehydratase: fabZ.
Step 20: trans-Dodec-2-enoyl-[acp] => Dodecanoyl-[acyl-carrier protein]. Dodecanoyl-[acyl-carrier protein] + NAD+ <=> trans-Dodec-2-enoyl-[acp] + NADH + H+ (R04724, EC 1.3.1.9). Catalysed by enoyl-[acyl-carrier protein] reductase I: fabI. Alternatively: Dodecanoyl-[acyl-carrier protein] + NADP+ <=> trans-Dodec-2-enoyl-[acp] + NADPH + H+ (R04725, EC 1.3.1.10). Catalysed by enoyl-[acyl-carrier protein] reductase I: fabI.
Step 21: Dodecanoyl-[acyl-carrier protein] + Malonyl-[acyl-carrier protein] => 3-Oxotetradecanoyl-[acp]. Dodecanoyl-[acyl-carrier protein] + Malonyl-[acyl-carrier protein] <=> 3-Oxotetradecanoyl-[acp] + CO2 + Acyl-carrier protein (R04726, EC 2.3.1.179). Catalysed by 3-oxoacyl-[acyl-carrier-protein] synthase II: fabF.
Step 22: 3-Oxotetradecanoyl-[acp] => (3R)-3-Hydroxytetradecanoyl-[acyl-carrier protein]. (3R)-3-Hydroxytetradecanoyl-[acyl-carrier protein] + NADP+ <=> 3-Oxotetradecanoyl-[acp] + NADPH + H+ (R04566, EC 1.1.1.100). Catalysed by 3-oxoacyl-[acyl-carrier protein] reductase: K9V56_010645, K9V56_013775, fabG.
Step 23: (3R)-3-Hydroxytetradecanoyl-[acyl-carrier protein] => trans-Tetradec-2-enoyl-[acp]. (3R)-3-Hydroxytetradecanoyl-[acyl-carrier protein] <=> trans-Tetradec-2-enoyl-[acp] + H2O (R04568, EC 4.2.1.59). Catalysed by 3-hydroxyacyl-[acyl-carrier-protein] dehydratase: fabZ.
Step 24: trans-Tetradec-2-enoyl-[acp] => Tetradecanoyl-[acp]. Tetradecanoyl-[acp] + NAD+ <=> trans-Tetradec-2-enoyl-[acp] + NADH + H+ (R04966, EC 1.3.1.9). Catalysed by enoyl-[acyl-carrier protein] reductase I: fabI. Alternatively: Tetradecanoyl-[acp] + NADP+ <=> trans-Tetradec-2-enoyl-[acp] + NADPH + H+ (R04967, EC 1.3.1.10). Catalysed by enoyl-[acyl-carrier protein] reductase I: fabI.
Step 25: Tetradecanoyl-[acp] + Malonyl-[acyl-carrier protein] => 3-Oxohexadecanoyl-[acp]. Tetradecanoyl-[acp] + Malonyl-[acyl-carrier protein] <=> 3-Oxohexadecanoyl-[acp] + CO2 + Acyl-carrier protein (R04968, EC 2.3.1.179). Catalysed by 3-oxoacyl-[acyl-carrier-protein] synthase II: fabF.
Step 26: 3-Oxohexadecanoyl-[acp] => (3R)-3-Hydroxypalmitoyl-[acyl-carrier protein]. (3R)-3-Hydroxypalmitoyl-[acyl-carrier protein] + NADP+ <=> 3-Oxohexadecanoyl-[acp] + NADPH + H+ (R04543, EC 1.1.1.100). Catalysed by 3-oxoacyl-[acyl-carrier protein] reductase: K9V56_010645, K9V56_013775, fabG.
Step 27: (3R)-3-Hydroxypalmitoyl-[acyl-carrier protein] => trans-Hexadec-2-enoyl-[acp]. (3R)-3-Hydroxypalmitoyl-[acyl-carrier protein] <=> trans-Hexadec-2-enoyl-[acp] + H2O (R04544, EC 4.2.1.59). Catalysed by 3-hydroxyacyl-[acyl-carrier-protein] dehydratase: fabZ.
Step 28: trans-Hexadec-2-enoyl-[acp] => Hexadecanoyl-[acp]. Hexadecanoyl-[acp] + NAD+ <=> trans-Hexadec-2-enoyl-[acp] + NADH + H+ (R04969, EC 1.3.1.9). Catalysed by enoyl-[acyl-carrier protein] reductase I: fabI. Alternatively: Hexadecanoyl-[acp] + NADP+ <=> trans-Hexadec-2-enoyl-[acp] + NADPH + H+ (R04970, EC 1.3.1.10). Catalysed by enoyl-[acyl-carrier protein] reductase I: fabI.

## Reaction sequence 2
Step 1: Palmitoyl-CoA => trans-Hexadec-2-enoyl-CoA. Palmitoyl-CoA + FAD <=> trans-Hexadec-2-enoyl-CoA + FADH2 (R01279, EC 1.3.8.7). Catalysed by acyl-CoA dehydrogenase: K9V56_003645.
Step 2: trans-Hexadec-2-enoyl-CoA <=> (S)-3-Hydroxyhexadecanoyl-CoA. (S)-3-Hydroxyhexadecanoyl-CoA <=> trans-Hexadec-2-enoyl-CoA + H2O (R04738, EC 4.2.1.17). Catalysed by enoyl-CoA hydratase: K9V56_016905.
Step 3: (S)-3-Hydroxyhexadecanoyl-CoA <=> 3-Oxopalmitoyl-CoA. (S)-3-Hydroxyhexadecanoyl-CoA + NAD+ <=> 3-Oxopalmitoyl-CoA + NADH + H+ (R04737, EC 1.1.1.35). Catalysed by 3-hydroxyacyl-CoA dehydrogenase: K9V56_005335, K9V56_006710.
Step 4: 3-Oxopalmitoyl-CoA <=> Tetradecanoyl-CoA + Acetyl-CoA. Tetradecanoyl-CoA + Acetyl-CoA <=> CoA + 3-Oxopalmitoyl-CoA (R03991, EC 2.3.1.16). Catalysed by acetyl-CoA acyltransferase: K9V56_006715, K9V56_005345.
Step 5: Tetradecanoyl-CoA => trans-Tetradec-2-enoyl-CoA. Tetradecanoyl-CoA + FAD <=> trans-Tetradec-2-enoyl-CoA + FADH2 (R03990, EC 1.3.8.7). Catalysed by acyl-CoA dehydrogenase: K9V56_003645.
Step 6: trans-Tetradec-2-enoyl-CoA <=> (S)-3-Hydroxytetradecanoyl-CoA. (S)-3-Hydroxytetradecanoyl-CoA <=> trans-Tetradec-2-enoyl-CoA + H2O (R04740, EC 4.2.1.17). Catalysed by enoyl-CoA hydratase: K9V56_016905.
Step 7: (S)-3-Hydroxytetradecanoyl-CoA <=> 3-Oxotetradecanoyl-CoA. (S)-3-Hydroxytetradecanoyl-CoA + NAD+ <=> 3-Oxotetradecanoyl-CoA + NADH (R04739, EC 1.1.1.35). Catalysed by 3-hydroxyacyl-CoA dehydrogenase: K9V56_005335, K9V56_006710.
Step 8: 3-Oxotetradecanoyl-CoA <=> Lauroyl-CoA + Acetyl-CoA. Lauroyl-CoA + Acetyl-CoA <=> CoA + 3-Oxotetradecanoyl-CoA (R03858, EC 2.3.1.16). Catalysed by acetyl-CoA acyltransferase: K9V56_006715, K9V56_005345.
Step 9: Lauroyl-CoA => 2-trans-Dodecenoyl-CoA. Lauroyl-CoA + FAD <=> 2-trans-Dodecenoyl-CoA + FADH2 (R03857, EC 1.3.8.7). Catalysed by acyl-CoA dehydrogenase: K9V56_003645.
Step 10: 2-trans-Dodecenoyl-CoA <=> (S)-3-Hydroxydodecanoyl-CoA. (S)-3-Hydroxydodecanoyl-CoA <=> 2-trans-Dodecenoyl-CoA + H2O (R04170, EC 4.2.1.17). Catalysed by enoyl-CoA hydratase: K9V56_016905.
Step 11: (S)-3-Hydroxydodecanoyl-CoA <=> 3-Oxododecanoyl-CoA. (S)-3-Hydroxydodecanoyl-CoA + NAD+ <=> 3-Oxododecanoyl-CoA + NADH + H+ (R04741, EC 1.1.1.35). Catalysed by 3-hydroxyacyl-CoA dehydrogenase: K9V56_005335, K9V56_006710.
Step 12: 3-Oxododecanoyl-CoA <=> Decanoyl-CoA + Acetyl-CoA. Decanoyl-CoA + Acetyl-CoA <=> CoA + 3-Oxododecanoyl-CoA (R04742, EC 2.3.1.16). Catalysed by acetyl-CoA acyltransferase: K9V56_006715, K9V56_005345.
Step 13: Decanoyl-CoA => trans-Dec-2-enoyl-CoA. Decanoyl-CoA + FAD <=> trans-Dec-2-enoyl-CoA + FADH2 (R04754, EC 1.3.8.7). Catalysed by acyl-CoA dehydrogenase: K9V56_003645.
Step 14: trans-Dec-2-enoyl-CoA <=> (S)-Hydroxydecanoyl-CoA. (S)-Hydroxydecanoyl-CoA <=> trans-Dec-2-enoyl-CoA + H2O (R04744, EC 4.2.1.17). Catalysed by enoyl-CoA hydratase: K9V56_016905.
Step 15: (S)-Hydroxydecanoyl-CoA <=> 3-Oxodecanoyl-CoA. (S)-Hydroxydecanoyl-CoA + NAD+ <=> 3-Oxodecanoyl-CoA + NADH + H+ (R04743, EC 1.1.1.35). Catalysed by 3-hydroxyacyl-CoA dehydrogenase: K9V56_005335, K9V56_006710.
Step 16: 3-Oxodecanoyl-CoA <=> Octanoyl-CoA + Acetyl-CoA. Octanoyl-CoA + Acetyl-CoA <=> CoA + 3-Oxodecanoyl-CoA (R03778, EC 2.3.1.16). Catalysed by acetyl-CoA acyltransferase: K9V56_006715, K9V56_005345.
Step 17: Octanoyl-CoA => trans-Oct-2-enoyl-CoA. Octanoyl-CoA + FAD <=> trans-Oct-2-enoyl-CoA + FADH2 (R03777, EC 1.3.8.7). Catalysed by acyl-CoA dehydrogenase: K9V56_003645.
Step 18: trans-Oct-2-enoyl-CoA <=> (S)-3-Hydroxyoctanoyl-CoA. (S)-3-Hydroxyoctanoyl-CoA <=> trans-Oct-2-enoyl-CoA + H2O (R04746, EC 4.2.1.17). Catalysed by enoyl-CoA hydratase: K9V56_016905.
Step 19: (S)-3-Hydroxyoctanoyl-CoA <=> 3-Oxooctanoyl-CoA. (S)-3-Hydroxyoctanoyl-CoA + NAD+ <=> 3-Oxooctanoyl-CoA + NADH + H+ (R04745, EC 1.1.1.35). Catalysed by 3-hydroxyacyl-CoA dehydrogenase: K9V56_005335, K9V56_006710.
Step 20: 3-Oxooctanoyl-CoA <=> Hexanoyl-CoA + Acetyl-CoA. Hexanoyl-CoA + Acetyl-CoA <=> CoA + 3-Oxooctanoyl-CoA (R04747, EC 2.3.1.16). Catalysed by acetyl-CoA acyltransferase: K9V56_006715, K9V56_005345.
Step 21: Hexanoyl-CoA => trans-Hex-2-enoyl-CoA. Hexanoyl-CoA + FAD <=> trans-Hex-2-enoyl-CoA + FADH2 (R04751, EC 1.3.8.1, 1.3.8.7). Catalysed by butyryl-CoA dehydrogenase: K9V56_019350; acyl-CoA dehydrogenase: K9V56_003645.
Step 22: trans-Hex-2-enoyl-CoA <=> (S)-Hydroxyhexanoyl-CoA. (S)-Hydroxyhexanoyl-CoA <=> trans-Hex-2-enoyl-CoA + H2O (R04749, EC 4.2.1.17). Catalysed by enoyl-CoA hydratase: K9V56_016905.
Step 23: (S)-Hydroxyhexanoyl-CoA <=> 3-Oxohexanoyl-CoA. (S)-Hydroxyhexanoyl-CoA + NAD+ <=> 3-Oxohexanoyl-CoA + NADH + H+ (R04748, EC 1.1.1.35). Catalysed by 3-hydroxyacyl-CoA dehydrogenase: K9V56_005335, K9V56_006710.
Step 24: 3-Oxohexanoyl-CoA <=> Butanoyl-CoA + Acetyl-CoA. Acetyl-CoA + Butanoyl-CoA <=> CoA + 3-Oxohexanoyl-CoA (R01177, EC 2.3.1.16, 2.3.1.9). Catalysed by acetyl-CoA C-acetyltransferase: K9V56_006475, K9V56_006715, K9V56_019520; acetyl-CoA acyltransferase: K9V56_006715, K9V56_005345.
Step 25: Butanoyl-CoA <=> Crotonoyl-CoA. Butanoyl-CoA + FAD <=> FADH2 + Crotonoyl-CoA (R01175, EC 1.3.8.1, 1.3.8.7). Catalysed by butyryl-CoA dehydrogenase: K9V56_019350; acyl-CoA dehydrogenase: K9V56_003645.
Step 26: Crotonoyl-CoA <=> (S)-3-Hydroxybutanoyl-CoA. (S)-3-Hydroxybutanoyl-CoA <=> Crotonoyl-CoA + H2O (R03026, EC 4.2.1.17). Catalysed by enoyl-CoA hydratase: K9V56_016905.
Step 27: (S)-3-Hydroxybutanoyl-CoA <=> Acetoacetyl-CoA. (S)-3-Hydroxybutanoyl-CoA + NAD+ <=> Acetoacetyl-CoA + NADH + H+ (R01975, EC 1.1.1.35). Catalysed by 3-hydroxyacyl-CoA dehydrogenase: K9V56_005335, K9V56_006710.
Step 28: Acetoacetyl-CoA <=> Acetyl-CoA. 2 Acetyl-CoA <=> CoA + Acetoacetyl-CoA (R00238, EC 2.3.1.16, 2.3.1.9). Catalysed by acetyl-CoA C-acetyltransferase: K9V56_006475, K9V56_006715, K9V56_019520; acetyl-CoA acyltransferase: K9V56_006715, K9V56_005345.

## Reaction sequence 3 (genes listed for only part of it)
Step 1: Acetyl-CoA => Malonyl-CoA. ATP + Acetyl-CoA + HCO3- <=> ADP + Orthophosphate + Malonyl-CoA (R00742, EC 6.4.1.2). Catalysed by acetyl-CoA carboxylase, biotin carboxylase subunit: accC (K9V56_017555); acetyl-CoA carboxylase carboxyl transferase subunit alpha: K9V56_014290; acetyl-CoA carboxylase carboxyl transferase subunit beta: accD (K9V56_010725); acetyl-CoA carboxylase biotin carboxyl carrier protein: accB (K9V56_017550).
Step 2: Malonyl-CoA => Malonyl-[acyl-carrier protein]. Malonyl-CoA + Acyl-carrier protein <=> CoA + Malonyl-[acyl-carrier protein] (R01626, EC 2.3.1.39). Catalysed by [acyl-carrier-protein] S-malonyltransferase: fabD (K9V56_016715).
Step 3: From the substrate of step 1: Acetyl-CoA => Acetyl-[acyl-carrier protein]. Reaction R01624. No gene is listed for this step.
Step 4: Acetyl-[acyl-carrier protein] + Malonyl-[acyl-carrier protein] => Acetoacetyl-[acp]. Reaction R04355 (fabF), as in step 1 of reaction sequence 1.
Alternative to steps 3-4: Acetyl-CoA + Malonyl-[acyl-carrier protein] => Acetoacetyl-[acp]. Acetyl-CoA + Malonyl-[acyl-carrier protein] <=> Acetoacetyl-[acp] + CoA + CO2 (R10707, EC 2.3.1.180). Catalysed by 3-oxoacyl-[acyl-carrier-protein] synthase III: K9V56_016720.

## Further reactions
Hexadecanoic acid => Palmitoyl-CoA. ATP + Hexadecanoic acid + CoA <=> AMP + Palmitoyl-CoA + Diphosphate (R01280, EC 6.2.1.3). Catalysed by long-chain-fatty-acid---CoA ligase: K9V56_017330, K9V56_021955, K9V56_022860.
Hexadecanoyl-[acp] => 3-Oxostearoyl-[acp]. Hexadecanoyl-[acp] + Malonyl-[acyl-carrier protein] <=> 3-Oxostearoyl-[acp] + Acyl-carrier protein + CO2 (R07762, EC 2.3.1.179). Catalysed by 3-oxoacyl-[acyl-carrier-protein] synthase II: fabF.
3-Oxostearoyl-[acp] => (3R)-3-Hydroxyoctadecanoyl-[acyl-carrier protein]. 3-Oxostearoyl-[acp] + NADPH + H+ <=> (3R)-3-Hydroxyoctadecanoyl-[acyl-carrier protein] + NADP+ (R07763, EC 1.1.1.100). Catalysed by 3-oxoacyl-[acyl-carrier protein] reductase: K9V56_010645, K9V56_013775, fabG.
(3R)-3-Hydroxyoctadecanoyl-[acyl-carrier protein] => (2E)-Octadecenoyl-[acp]. (3R)-3-Hydroxyoctadecanoyl-[acyl-carrier protein] <=> (2E)-Octadecenoyl-[acp] + H2O (R07764, EC 2.3.1.-, 4.2.1.-). Catalysed by 3-hydroxyacyl-[acyl-carrier-protein] dehydratase: fabZ.
(2E)-Octadecenoyl-[acp] => Octadecanoyl-[acyl-carrier protein]. (2E)-Octadecenoyl-[acp] + NADH + H+ <=> Octadecanoyl-[acyl-carrier protein] + NAD+ (R07765, EC 1.3.1.9). Catalysed by enoyl-[acyl-carrier protein] reductase I: fabI.
Links Stearoyl-CoA and Oleoyl-CoA. Stearoyl-CoA + 2 Ferrocytochrome b5 + Oxygen + 2 H+ <=> Oleoyl-CoA + 2 Ferricytochrome b5 + 2 H2O (R02222, EC 1.14.19.1). Catalysed by stearoyl-CoA desaturase (Delta-9 desaturase): K9V56_010290.
Links Stearoyl-CoA and Oleoyl-CoA. Stearoyl-CoA + NADPH + H+ + Oxygen <=> Oleoyl-CoA + NADP+ + 2 H2O (R12048, EC 1.14.19.-). Catalysed by NADPH-dependent stearoyl-CoA 9-desaturase: K9V56_008735; stearoyl-CoA 9-desaturase NADPH oxidoreductase: K9V56_008730.

This pathway is Fatty acid metabolism - Kinneretia aquatilis.
KEGG pathway paqa01212
Class: Pathway map

## Modules complete in this genome
beta-Oxidation, acyl-CoA synthesis (M00086)
Fatty acid biosynthesis, initiation (M00082)
Fatty acid biosynthesis, elongation (M00083)
beta-Oxidation (M00087)
